Starch and sucrose metabolism in Alicycliphilus denitrificans (strain DSM 14773 / CIP 107495 / K601)
Subsystem of Path2Models BMID000000141259, a genome-scale metabolic model of Alicycliphilus denitrificans (strain DSM 14773 / CIP 107495 / K601). It holds 8 reactions and 11 genes.
The model assigns no subsystems; reactions are grouped by the KEGG pathway of their KEGG reaction, so a group may be only a fragment of its pathway. Arrows are two-way because the pipeline did not curate directions.

1. alpha-D-Glucose 6-phosphate ketol-isomerase, EC 5.3.1.9
   beta-D-fructofuranose 6-phosphate(2-) ⇌ alpha-D-glucose 6-phosphate(2-)  (intracellular)
   Genes: Alide2_0773 or MetaCyc_GHU6_778_MONOMER

2. ATP:alpha-D-glucose 6-phosphotransferase, EC 2.7.1.1, 2.7.1.2
   H(+) + alpha-D-glucose 6-phosphate(2-) + ADP ⇌ ATP + alpha-D-glucose  (intracellular)
   Genes: Alide2_0563

3. alpha-D-Glucose 6-phosphate phosphohydrolase, EC 3.1.3.9
   H2O + alpha-D-glucose 6-phosphate(2-) ⇌ phosphate + alpha-D-glucose  (intracellular)
   Genes: Alide2_0563

4. UDPglucose:D-glucose-6-phosphate 1-alpha-D-glucosyltransferase, EC 2.4.1.15
   H(+) + UDP + alpha,alpha-trehalose 6-phosphate(2-) ⇌ alpha-D-glucose 6-phosphate(2-) + UDP-D-glucose(2-)  (intracellular)
   Genes: Alide2_0564 or MetaCyc_GHU6_569_MONOMER

5. alpha-D-Glucose 1-phosphate 1,6-phosphomutase, EC 5.4.2.10, 5.4.2.2, 5.4.2.5, 5.4.2.6, 5.4.2.8
   alpha-D-glucose 6-phosphate(2-) ⇌ alpha-D-glucose 1-phosphate(2-)  (intracellular)
   Genes: MetaCyc_GHU6_2941_MONOMER

6. UTP:alpha-D-glucose-1-phosphate uridylyltransferase, EC 2.7.7.9
   H(+) + diphosphate(3-) + UDP-D-glucose(2-) ⇌ H(+) + UTP (3-) + alpha-D-glucose 1-phosphate(2-)  (intracellular)
   Genes: Alide2_1638 or MetaCyc_GHU6_1660_MONOMER

7. UDP-glucuronate 4-epimerase, EC 5.1.3.6
   UDP-alpha-D-galacturonate ⇌ UDP-alpha-D-glucuronate(3-)  (intracellular)
   Genes: Alide2_0439

8. Trehalose-6-phosphate phosphohydrolase, EC 3.1.3.12
   H2O + alpha,alpha-trehalose 6-phosphate(2-) ⇌ alpha,alpha-trehalose + phosphate  (intracellular)
   Genes: Alide2_0566 or MetaCyc_GHU6_571_MONOMER